Organism: Homo sapiens
Category: Metabolic

## Reactions
1. NADH + Dihydroxyacetone phosphate + Hydrogen Ion => NAD + Glycerol 3-phosphate; catalysed by Glycerol-3-phosphate dehydrogenase [NAD(+)], cytoplasmic (GPD1)
2. Arachidonyl-CoA + Glycerol 3-phosphate => Coenzyme A + LPA(20:4(5Z,8Z,11Z,14Z)/0:0); catalysed by Glycerol-3-phosphate acyltransferase 1, mitochondrial (GPAM)
3. LPA(20:4(5Z,8Z,11Z,14Z)/0:0) + Palmitoleyl-CoA => Coenzyme A + PA(20:4(5Z,8Z,11Z,14Z)/16:1(9Z)); catalysed by 1-acyl-sn-glycerol-3-phosphate acyltransferase alpha (AGPAT1)
4. Water + PA(20:4(5Z,8Z,11Z,14Z)/16:1(9Z)) => DG(20:4(5Z,8Z,11Z,14Z)/16:1(9Z)/0:0) + Phosphate; catalysed by Phosphatidate phosphatase LPIN1 (LPIN1)
5. Clupanodonoyl-CoA + DG(20:4(5Z,8Z,11Z,14Z)/16:1(9Z)/0:0) => Coenzyme A + TG(20:4(5Z,8Z,11Z,14Z)/16:1(9Z)/22:5(7Z,10Z,13Z,16Z,19Z)); catalysed by Diacylglycerol O-acyltransferase 1 (DGAT1)

## Linked pathways
Glycolysis via Dihydroxyacetone phosphate

## Proteins
Glycerol-3-phosphate acyltransferase 1, mitochondrial (GPAM, Q9HCL2); Glycerol-3-phosphate dehydrogenase [NAD(+)], cytoplasmic (GPD1, P21695); 1-acyl-sn-glycerol-3-phosphate acyltransferase alpha (AGPAT1, Q99943); Diacylglycerol O-acyltransferase 1 (DGAT1, O75907); Phosphatidate phosphatase LPIN1 (LPIN1, Q14693)

## Metabolites
Arachidonyl-CoA; Clupanodonoyl-CoA; Coenzyme A; DG(20:4(5Z,8Z,11Z,14Z)/16:1(9Z)/0:0); Dihydroxyacetone phosphate; Glycerol 3-phosphate; Hydrogen Ion; LPA(20:4(5Z,8Z,11Z,14Z)/0:0); NAD; NADH; PA(20:4(5Z,8Z,11Z,14Z)/16:1(9Z)); Palmitoleyl-CoA; Phosphate; TG(20:4(5Z,8Z,11Z,14Z)/16:1(9Z)/22:5(7Z,10Z,13Z,16Z,19Z)); Water

## Summary
A triglyceride (TG, triacylglycerol, TAG, or triacylglyceride) is an ester derived from glycerol and three fatty acids. Triglycerides are the main constituents of body fat in humans and other animals, as well as vegetable fat. They are also present in the blood to enable the bidirectional transference of adipose fat and blood glucose from the liver, and are a major component of human skin oils. (Wikipedia) De novo biosynthesis of triglycerides is also known as the phosphatidic acid pathway, and it is mainly associated with the liver and adipose tissue. All membrane-localized enzymes are coloured dark green in the image. First, dihydroxyacetone phosphate (or glycerone phosphate) from glycolysis is used by the cytosolic enzyme glycerol-3-phosphate dehydrogenase [NAD(+)] to synthesize sn-glycerol 3-phosphate. Second, the mitochondrial outer membrane enzyme glycerol-3-phosphate acyltransferase esterifies an acyl-group to the sn-1 position of sn-glycerol 3-phosphate to form 1-acyl-sn-glycerol 3-phosphate (lysophosphatidic acid or LPA). The next three steps are localized to the endoplasmic reticulum membrane. The enzyme 1-acyl-sn-glycerol-3-phosphate acyltransferase converts LPA into phosphatidic acid (1,2-diacyl-sn-glycerol 3-phosphate) by esterifying an acyl-group to the sn-2 position of the glycerol backbone. Next, magnesium-dependent phosphatidate phosphatase catalyzes the conversion of phosphatidic acid into diacylglycerol. Last, the enzyme diacylglycerol O-acyltransferase synthesizes triacylglycerol from diacylglycerol and a fatty acyl-CoA.

## References
PMID 18238778, PMID 21873652, PMID 16214399, PMID 8944226, PMID 24549054, PMID 7772607, PMID 14702039, PMID 17974005

Pathway: De Novo Triacylglycerol Biosynthesis TG(20:4(5Z,8Z,11Z,14Z)/16:1(9Z)/22:5(7Z,10Z,13Z,16Z,19Z)) (SMP0024805, PW025680)